Brevundimonas-naejangsanensis (paromita98/RECONSTRUCTION-OF-GENOME-SCALE-METABOLIC-MODEL): chlorosalicylate degradation
Organism: Brevundimonas naejangsanensis
14 reactions and 5 genes.

reaction | equation | compartment | EC | gene rule | PMID
3-oxoadipate:NAD+ oxidoreductase | H+ + NADH + Maleylacetate → NAD + 3-Oxoadipate | cytosol | 1.3.1.32 | NZ_CP032707_1_1326563_1327969 or NZ_CP032707_1_153547_152096 or NZ_CP032707_1_1634255_1632834 or NZ_CP032707_1_2027115_2025856 | -
3-oxoadipate:NADP+ oxidoreductase | H+ + NADPH + Maleylacetate → NADP + 3-Oxoadipate | cytosol | 1.3.1.32 | NZ_CP032707_1_1326563_1327969 or NZ_CP032707_1_153547_152096 or NZ_CP032707_1_1634255_1632834 or NZ_CP032707_1_2027115_2025856 | -
2-Chloro-2,5-dihydro-5-oxofuran-2-acetate lyase (decyclizing) | 2-Chloro-5-oxo-2,5-dihydrofuran-2-acetate ⇌ H+ + 3-Chloro-cis,cis-muconate | cytosol | 5.5.1.7 | NZ_CP032707_1_1314157_1315272 | -
rxn06910 | 3-Chloro-cis,cis-muconate ⇌ 4-Carboxymethylenebut-2-en-4-olide + Cl- | cytosol | 5.5.1.7 | NZ_CP032707_1_1314157_1315272 | -
rxn03693 | Cl- + trans-2-Chlorodienelactone ⇌ 2,5-Dichloro-cis,cis-muconate | cytosol | 5.5.1.7 | NZ_CP032707_1_1314157_1315272 | -
2-chloro-2,5-dihydro-5-oxofuran-2-acetate lyase | 2,3,5-Trichloro-cis,cis-muconate ⇌ Cl- + 2,5-Dichloro-carboxymethylenebut-2-en-4-olide | cytosol | 5.5.1.7 | NZ_CP032707_1_1314157_1315272 | -
2-chloro-2,5-dihydro-5-oxofuran-2-acetate lyase (decyclizing) | 2-Chloro-cis,cis-muconate ⇌ Cl- + trans-4-Carboxymethylenebut-2-en-4-olide | cytosol | 5.5.1.7 | NZ_CP032707_1_1314157_1315272 | -
2,3,5-trichlorodienelactone lyase (decyclizing) | Tetrachloro-cis,cis-muconate ⇌ Cl- + 2,3,5-Trichlorodienelactone | cytosol | 5.5.1.7 | NZ_CP032707_1_1314157_1315272 | -
chloromuconate cycloisomerase | 3,5-Dichloro-2-methylmuconolactone ⇌ H+ + Cl- + 3-Chloro-2-methyldienelactone | cytosol | 5.5.1.7 | NZ_CP032707_1_1314157_1315272 | -
chloromuconate cycloisomerase | 3,5-Dichloro-2-methylmuconate ⇌ Cl- + 2-Chloro-5-methyl-cis-dienelactone | cytosol | 5.5.1.7 | NZ_CP032707_1_1314157_1315272 | -
4-Methylmuconolactone lyase (decyclizing) | 4-Methylmuconolactone ⇌ H+ + 3-Methyl-cis,cis-muconate | cytosol | 5.5.1.1 | NZ_CP032707_1_1314157_1315272 | -
5-fluoromuconolactone lyase (decyclizing) | H+ + 2-Fluoro-cis,cis-muconate → 5-Fluoromuconolactone | cytosol | 5.5.1.7 | NZ_CP032707_1_1314157_1315272 | -
chloromuconate chloromuconate | H+ + 3,5-Dichloro-2-methylmuconate ⇌ 3,5-Dichloro-2-methylmuconolactone | cytosol | 5.5.1.7 | NZ_CP032707_1_1314157_1315272 | -
maleylacetate reductase | H+ + NADH + 5-Methylmaleylacetate → NAD + 2-Methyl-3-oxoadipate | cytosol | 1.3.1.32 | NZ_CP032707_1_1326563_1327969 or NZ_CP032707_1_153547_152096 or NZ_CP032707_1_1634255_1632834 or NZ_CP032707_1_2027115_2025856 | -